One subsystem of Alcanivorax-pacificus (paromita98/RECONSTRUCTION-OF-GENOME-SCALE-METABOLIC-MODEL), a genome-scale metabolic model of Isoalcanivorax pacificus: 5 reactions and 3 genes.

1. O-phospho-L-serine phosphohydrolase, EC 3.1.3.3
   H2O + phosphoserine -> Phosphate + L-Serine  (cytosol)
   Genes: NZ_CP004387_1_3555469_3556662

2. 3-Phospho-D-glycerate:NAD+ 2-oxidoreductase, EC 1.1.1.95
   NAD + 3-Phosphoglycerate <-> H+ + NADH + 3-Phosphonooxypyruvate  (cytosol)
   Genes: NZ_CP004387_1_189541_188315

3. 3-Phosphoserine:2-oxoglutarate aminotransferase, EC 2.6.1.52
   2-Oxoglutarate + phosphoserine <-> L-Glutamate + 3-Phosphonooxypyruvate  (cytosol)
   Genes: NZ_CP004387_1_2385288_2384218

4. O-Phospho-4-hydroxy-L-threonine:2-oxoglutarate aminotransferase, EC 2.6.1.52
   2-Oxoglutarate + 4-(Phosphonooxy)-threonine <-> L-Glutamate + 2-Oxo-3-hydroxy-4-phosphobutanoate  (cytosol)
   Genes: NZ_CP004387_1_2385288_2384218

5. D-O-Phosphoserine phosphohydrolase, EC 3.1.3.3
   H2O + D-O-Phosphoserine -> Phosphate + D-Serine  (cytosol)
   Genes: NZ_CP004387_1_3555469_3556662

Genes: NZ_CP004387_1_3555469_3556662, NZ_CP004387_1_189541_188315, NZ_CP004387_1_2385288_2384218

Subsystem: L-serine biosynthesis I